GCA_000828055.2 (dienerlab/2026_strain_course): 4-aminobutanoate degradation V
Organism: an organism or community that the file does not name
11 reactions and 13 genes.

1. lactoyl-CoA:propanoate CoA-transferase (rxn01056_c0), EC 2.8.3.1
   Propionate + Lactoyl-CoA ⇌ H+ + L-Lactate + Propionyl-CoA  (cytosol)
   Genes: ((CP010523_2_2151 or CP010523_2_2711) and (CP010523_2_2152 or CP010523_2_2712)) or CP010523_2_2688

2. Acetyl-CoA:propanoate CoA-transferase (rxn00677_c0), EC 2.8.3.1
   Acetyl-CoA + Propionate ⇌ Acetate + Propionyl-CoA  (cytosol)
   Genes: ((CP010523_2_2151 or CP010523_2_2711) and (CP010523_2_2152 or CP010523_2_2712)) or CP010523_2_2688

3. Butanoyl-CoA:acetate CoA-transferase (rxn00875_c0), EC 2.8.3.1, 2.8.3.8
   Acetate + Butyryl-CoA ⇌ Acetyl-CoA + Butyrate  (cytosol)
   Genes: (CP010523_2_2151 or CP010523_2_2711) and (CP010523_2_2152 or CP010523_2_2712)

4. Acetoacetyl-CoA:acetate CoA-transferase (rxn00990_c0), EC 2.8.3.1, 2.8.3.8
   Acetate + Acetoacetyl-CoA ⇌ Acetyl-CoA + Acetoacetate  (cytosol)
   Genes: CP010523_2_2151

5. rxn03798 (rxn03798_c0), EC 2.8.3.1
   Acetate + Lactoyl-CoA ⇌ H+ + L-Lactate + Acetyl-CoA  (cytosol)
   Genes: ((CP010523_2_2151 or CP010523_2_2711) and (CP010523_2_2152 or CP010523_2_2712)) or CP010523_2_2688

6. 3-hydroxy-5-oxohexanoyl-CoA:acetate CoA-transferase (rxn07623_c0), EC 2.8.3.1, 2.8.3.8
   H+ + Acetyl-CoA + 3-Hydroxy-5-oxohexanoate ⇌ Acetate + 3-Hydroxy-5-oxohexanoyl-CoA  (cytosol)
   Genes: (CP010523_2_2151 or CP010523_2_2711) and (CP010523_2_2152 or CP010523_2_2712)

7. Acyl-CoA:acetate CoA-transferase (rxn05833_c0), EC 2.8.3.1, 2.8.3.8
   Acetate + Acyl-CoA → H+ + Acetyl-CoA + Alkanate  (cytosol)
   Genes: (CP010523_2_2151 or CP010523_2_2711) and (CP010523_2_2152 or CP010523_2_2712)

8. Acetyl-CoA:hexanoate-CoA transferase (rxn08733_c0), EC 2.8.3.1, 2.8.3.8
   Acetyl-CoA + Hexanoate ⇌ Acetate + Hexanoyl-CoA  (cytosol)
   Genes: (CP010523_2_2151 or CP010523_2_2711) and (CP010523_2_2152 or CP010523_2_2712)

9. L-Glutamate:NAD+ oxidoreductase (deaminating) (rxn00182_c0), EC 1.4.1.3
   H2O + NAD + L-Glutamate ⇌ H+ + NH3 + NADH + 2-Oxoglutarate  (cytosol)
   Genes: CP010523_2_2760 or CP010523_2_3068

10. beta-alanine:2-oxoglutarate aminotransferase (rxn00657_c0), EC 2.6.1.19
   2-Oxoglutarate + beta-Alanine ⇌ L-Glutamate + 3-Oxopropanoate  (cytosol)
   Genes: CP010523_2_2413 or CP010523_2_285 or CP010523_2_3099 or CP010523_2_3795 or CP010523_2_4124 or CP010523_2_604

11. 4-Aminobutanoate:2-oxoglutarate aminotransferase (rxn01204_c0), EC 2.6.1.19
   2-Oxoglutarate + GABA ⇌ L-Glutamate + 4-Oxobutanoate  (cytosol)
   Genes: CP010523_2_2413 or CP010523_2_285 or CP010523_2_3795 or CP010523_2_4124 or CP010523_2_604